Thiamine metabolism in Limosilactobacillus reuteri
Subsystem of Lactobacillus reuteri strain 1366 (Tjmoutinho/Lactobacillus), a genome-scale metabolic model of Limosilactobacillus reuteri. It holds 8 reactions and 8 genes.
The model file names no subsystems; reactions are grouped by the subsystem or pathway that their identifiers have in BiGG, VMH, KEGG or MetaCyc, so a group may be only a fragment of its pathway.

1. ATP:thiamine diphosphotransferase (rxn00440_c), EC 2.7.6.2
   ATP + Thiamin <-> AMP + TPP + H+  (cytosol)
   Genes: 1598_._291_._peg_._912

2. ATP:thiamin-phosphate phosphotransferase (rxn00438_c), EC 2.7.4.16
   ATP + H+ + Thiamine phosphate <-> ADP + TPP  (cytosol)
   Genes: 1598_._291_._peg_._1266

3. Thiamin hydrolase (rxn01537_c), EC 3.5.99.2
   H2O + Thiamin -> H+ + Toxopyrimidine + 4-Methyl-5--2-hydroxyethyl-thiazole  (cytosol)
   Genes: 1598_._291_._peg_._1022

4. ATP:4-amino-5-hydroxymethyl-2-methylpyrimidine 5-phosphotransferase (rxn02484_c), EC 2.7.1.49
   ATP + Toxopyrimidine <-> ADP + H+ + 4-Amino-5-phosphomethyl-2-methylpyrimidine  (cytosol)
   Genes: 1598_._291_._peg_._1163 or 1598_._291_._peg_._722

5. ATP:4-amino-2-methyl-5-phosphomethylpyrimidine phosphotransferase (rxn03108_c), EC 2.7.4.7
   ATP + H+ + 4-Amino-5-phosphomethyl-2-methylpyrimidine <-> ADP + 4-Amino-2-methyl-5-diphosphomethylpyrimidine  (cytosol)
   Genes: 1598_._291_._peg_._1163 or 1598_._291_._peg_._722

6. 2-methyl-4-amino-5-hydroxymethylpyrimidine-diphosphate:4-methyl-5-(2-phosphoethyl)-thiazole 2-methyl-4-aminopyridine-5-methenyltransferase (rxn02305_c), EC 2.5.1.3
   4-Methyl-5--2-phosphoethyl-thiazole + 4-Amino-2-methyl-5-diphosphomethylpyrimidine <-> PPi + Thiamine phosphate  (cytosol)
   Genes: 1598_._291_._peg_._1164

7. ATP:4-methyl-5-(2-hydroxyethyl)-thiazole 2-phosphotransferase (rxn03075_c), EC 2.7.1.50
   ATP + 4-Methyl-5--2-hydroxyethyl-thiazole <-> ADP + H+ + 4-Methyl-5--2-phosphoethyl-thiazole  (cytosol)
   Genes: 1598_._291_._peg_._1162

8. 1-Deoxy-D-xylulose-5-phosphate pyruvate-lyase (carboxylating) (rxn03909_c), EC 2.2.1.7
   Pyruvate + H+ + Glyceraldehyde3-phosphate -> CO2 + 1-deoxy-D-xylulose5-phosphate  (cytosol)
   Genes: 1598_._291_._peg_._1430